One subsystem of PlantCoreMetabolism v1.3.0 (NAMlab/PlantEd), a genome-scale metabolic model of an organism or community that the file does not name: 18 reactions.

1. 1.2.1.2-RXN:NIL
   NAD + FORMATE -> CARBON-DIOXIDE + NADH  (mitochondrion)

2. GLYOHMETRANS-RXN:NIL, EC 2.1.2.1
   SER + THF <-> GLY + WATER + METHYLENE-THF  (cytoplasm)

3. METHYLENETHFDEHYDROG-NADP-RXN:Methylenetetrahydrofolate dehydrogenase (NADP+), EC 1.5.1.5
   NADP + METHYLENE-THF -> NADPH + 5-10-METHENYL-THF  (cytoplasm)

4. METHENYLTHFCYCLOHYDRO-RXN:Methenyltetrahydrofolate cyclohydrolase, EC 3.5.4.9
   5-10-METHENYL-THF + WATER -> PROTON + 10-FORMYL-THF  (cytoplasm)

5. GLYOHMETRANS-RXN:NIL, EC 2.1.2.1
   SER + THF <-> METHYLENE-THF + GLY + WATER  (mitochondrion)

6. GLYOHMETRANS-RXN:NIL, EC 2.1.2.1
   THF + SER <-> GLY + WATER + METHYLENE-THF  (plastid)

7. 1.2.1.2-RXN:NIL
   FORMATE + NAD -> CARBON-DIOXIDE + NADH  (mitochondrion)

8. GLYOHMETRANS-RXN:NIL, EC 2.1.2.1
   SER + THF <-> METHYLENE-THF + GLY + WATER  (cytoplasm)

9. METHYLENETHFDEHYDROG-NADP-RXN:Methylenetetrahydrofolate dehydrogenase (NADP+), EC 1.5.1.5
   NADP + METHYLENE-THF -> NADPH + 5-10-METHENYL-THF  (cytoplasm)

10. METHENYLTHFCYCLOHYDRO-RXN:Methenyltetrahydrofolate cyclohydrolase, EC 3.5.4.9
   5-10-METHENYL-THF + WATER -> PROTON + 10-FORMYL-THF  (cytoplasm)

11. GLYOHMETRANS-RXN:NIL, EC 2.1.2.1
   SER + THF <-> METHYLENE-THF + GLY + WATER  (mitochondrion)

12. GLYOHMETRANS-RXN:NIL, EC 2.1.2.1
   THF + SER <-> GLY + METHYLENE-THF + WATER  (plastid)

13. 1.2.1.2-RXN:NIL
   FORMATE + NAD -> CARBON-DIOXIDE + NADH  (mitochondrion)

14. GLYOHMETRANS-RXN:NIL, EC 2.1.2.1
   SER + THF <-> METHYLENE-THF + GLY + WATER  (cytoplasm)

15. METHYLENETHFDEHYDROG-NADP-RXN:Methylenetetrahydrofolate dehydrogenase (NADP+), EC 1.5.1.5
   NADP + METHYLENE-THF -> NADPH + 5-10-METHENYL-THF  (cytoplasm)

16. METHENYLTHFCYCLOHYDRO-RXN:Methenyltetrahydrofolate cyclohydrolase, EC 3.5.4.9
   5-10-METHENYL-THF + WATER -> PROTON + 10-FORMYL-THF  (cytoplasm)

17. GLYOHMETRANS-RXN:NIL, EC 2.1.2.1
   SER + THF <-> METHYLENE-THF + GLY + WATER  (mitochondrion)

18. GLYOHMETRANS-RXN:NIL, EC 2.1.2.1
   THF + SER <-> GLY + METHYLENE-THF + WATER  (plastid)

Subsystem: purinedegradationII(anaerobic)